One subsystem of CLasA4_BM7 (cristalzucsd/Liberibacter), a genome-scale metabolic model of an organism or community that the file does not name: 5 reactions and 1 gene.

- Nicotinamide adenine dinucleotide phosphate - reduced + H+ + 3-Oxodecanoyl-CoA <=> Nicotinamide adenine dinucleotide phosphate + (R)-Hydroxydecanoyl-CoA in the cytosol. 3R  3 Hydroxyacyl CoANADP oxidoreductase (EC 1.1.1.36), encoded by VBICanLib130745_0718.
- Nicotinamide adenine dinucleotide phosphate - reduced + H+ + 3-Oxododecanoyl-CoA <=> Nicotinamide adenine dinucleotide phosphate + (R)-3-Hydroxydodecanoyl-CoA in the cytosol. R  Hydroxyacyl CoANADP oxidoreductase, encoded by VBICanLib130745_0718.
- Nicotinamide adenine dinucleotide phosphate - reduced + H+ + 3-Oxotetradecanoyl-CoA <=> Nicotinamide adenine dinucleotide phosphate + (R)-3-hydroxytetradecanoyl-coa in the cytosol. 3R  3 Hydroxyacyl CoANADP oxidoreductase (EC 1.1.1.36), encoded by VBICanLib130745_0718.
- Nicotinamide adenine dinucleotide phosphate - reduced + H+ + 3-Oxohexanoyl-CoA <=> Nicotinamide adenine dinucleotide phosphate + (R)-Hydroxyhexanoyl-CoA in the cytosol. 3R  3 Hydroxyacyl CoANADP oxidoreductase (EC 1.1.1.36), encoded by VBICanLib130745_0718.
- Nicotinamide adenine dinucleotide phosphate - reduced + H+ + 3-Oxooctanoyl-CoA <=> Nicotinamide adenine dinucleotide phosphate + (R)-Hydroxyoctanoyl-CoA in the cytosol. 3R  3 Hydroxyacyl CoANADP oxidoreductase (EC 1.1.1.36), encoded by VBICanLib130745_0718.

Subsystem: PHAs Metabolism